Burkholderia.gladioli_3_model (LanCong07/maize): genome-scale metabolic model of Burkholderia gladioli
File Burkholderia.gladioli_3_model.json in the GitHub repository LanCong07/maize.

The model has 570 reactions, 486 metabolites and 48 genes. Metabolites by compartment: cytosol 339, extracellular space 106, periplasm 41.
The model file names no subsystems; reactions are grouped by the subsystem or pathway that their identifiers have in BiGG, VMH, KEGG or MetaCyc, so a group may be only a fragment of its pathway.

Subsystems (reactions, genes):
- Reactions with no subsystem: 106, 1
- Transport: 39, 0
- Alternate Carbon Metabolism: 29, 10
- Transport, Outer Membrane: 25, 1
- Transport, Inner Membrane: 21, 4
- Nucleotide Salvage Pathway: 21, 5
- Transport, Outer Membrane Porin: 18, 0
- Cell Envelope Biosynthesis: 17, 1
- Membrane Lipid Metabolism: 16, 1
- Transport, extracellular: 14, 0
- Transport, solvent extrusion: 13, 2
- Cofactor and Prosthetic Group Biosynthesis: 13, 1
- Fatty Acid Metabolism: 12, 0
- Valine, leucine, and isoleucine metabolism: 10, 2
- Aromatic Compounds Degradation, B Ketoadipate pathway: 9, 2
- Pyruvate metabolism: 9, 3
- Xenobiotic tolerance: 9, 1
- Oxidative Phosphorylation: 8, 3
- Aromatic Compound degradation: 8, 1
- Pentose phosphate pathway: 8, 1
- Citric Acid Cycle: 7, 6
- Arginine and proline metabolism: 7, 3
- Glycolysis / Gluconeogenesis: 7, 3
- Nitrogen metabolism: 6, 2
- Amino Acid Metabolism: 5, 1
- Inorganic Ion Transport and Metabolism: 5, 1
- Starch and sucrose metabolism: 5, 2
- PHAs Metabolism: 5, 0
- Lipids: 4, 1
- Exchange and demand reactions: 4, 0
- Fatty Acid Degradation: 4, 1
- Alternate Carbon and Nitrogen source, Amines and Polyamines Metabolism: 4, 2
- Valine, leucine and isoleucine degradation: 4, 0
- Cofactor and Prosthetic Group Metabolism: 4, 0
- Glutamate metabolism: 4, 1
- Murein Recycling: 3, 0
- Propanoate metabolism: 3, 1
- Methionine Metabolism: 3, 1
- Tryptophan metabolism: 3, 1
- Butanoate metabolism: 3, 3
- Carbohydrates and related molecules: 3, 1
- Sterol Biosynthesis: 3, 0
- Iron uptake and metabolism: 3, 1
- Folate Metabolism: 3, 1
- Glycine and Serine Metabolism: 3, 1
- Benzoate degradation: 2, 0
- Alternate Carbon, Ascorbate and Aldarate Metabolism: 2, 1
- Transport, ABC system: 2, 0
- Alanine, aspartate and glutamate metabolism: 2, 0
- Purine metabolism: 2, 1
- Glycine, serine and threonine metabolism: 2, 0
- Redox Metabolism: 2, 1
- Methylglyoxal Metabolism: 2, 3
- PEP-dependent transporter: 2, 0
- Lipid Metabolism: 2, 0
- Anaplerotic Reactions: 2, 1
- ATP-driven transport: 2, 0
- Glycolysis/Gluconeogensis/Butanoate metabolism: 1, 0
- Amino acid metabolism: Valine, Leucine and Isoleucine biosynthesis: 1, 1
- Ubiquinone and other terpenoid-quinone biosynthesis: 1, 0
- Alternate Carbon and Nitrogen source, Dipeptide Metabolism: 1, 0
- Sulfur metabolism: 1, 1
- Urea cycle/amino group metabolism: 1, 0
- ROS Detoxification: 1, 0
- Secondary transporters: 1, 0
- Alanine and Aspartate Metabolism: 1, 1
- Fructose and mannose metabolism: 1, 1
- Methane metabolism: 1, 2
- Glycerolipid metabolism: 1, 1
- Glyoxylate and dicarboxylate metabolism: 1, 0
- Cholesterol metabolism: 1, 0
- Central Metabolism: 1, 0
- Citrate cycle (TCA cycle): 1, 0
- Inositol Metabolism: 1, 1
- Stickland Reaction: 1, 0
- Glutathione metabolism: 1, 1
- Glyoxylate Metabolism: 1, 0
- Gluconeogenesis: 1, 1
- Nucleotide Metabolism: 1, 0
- Nucleotides: 1, 0
- Tyrosine, Tryptophan, and Phenylalanine Metabolism: 1, 0
- Glycerophospholipid metabolism: 1, 0
- SUCC transport: 1, 0
- Phosphate and sulfur: 1, 0
- Folate biosynthesis: 1, 0
- Threonine and Lysine Metabolism: 1, 0
- Nucleotide interconversion: 1, 0
- Aminosugar metabolism: 1, 0
- Amino sugar and nucleotide sugar metabolism: 1, 0
- UREA CYCLE: 1, 1
- Nucleotides and nucleic acids: 1, 0
- Channel-type facilitator: 1, 0
- Biomass and maintenance functions: 1, 0

Biomass reaction Biomass reaction: 0.000223 10-Formyltetrahydrofolate + 0.513689 L-Alanine + 0.000223 S-Adenosyl-L-methionine + 0.295792 L-Arginine + 0.241055 L-Asparagine + 0.241055 L-Aspartate + 54.1248 ATP + 0.005205 Calcium + 0.005205 Chloride + 0.000576 Coenzyme A + 0.0001 Co2+ + 0.133508 CTP + 0.000709 Copper + 0.09158 L-Cysteine + 0.026166 DATP + 0.027017 DCTP + 0.027017 DGTP + 0.026166 DTTP + 0.000223 Flavin adenine dinucleotide oxidized + 0.006715 Fe2+ + 0.007808 Iron (Fe3+) + 0.26316 L-Glutamine + 0.26316 L-Glutamate + 0.612638 Glycine + 0.215096 GTP + 48.6015 H2O + 0.094738 L-Histidine + 0.290529 L-Isoleucine + 0.195193 Potassium + 0.450531 L-Leucine + 0.343161 L-Lysine + 0.153686 L-Methionine + 0.008675 Magnesium + 0.000223 5,10-Methylenetetrahydrofolate + 0.000691 Manganese + 0.0001 Menaquinol 8 + 0.001831 Nicotinamide adenine dinucleotide + 0.000447 Nicotinamide adenine dinucleotide phosphate + 0.185265 L-Phenylalanine + 0.221055 L-Proline + 0.000223 Pyridoxal 5'-phosphate + 0.000223 Riboflavin C17H20N4O6 + 0.215792 L-Serine + 0.004338 Sulfate + 0.000223 5,6,7,8-Tetrahydrofolate + 0.000223 Thiamine diphosphate + 0.253687 L-Threonine + 0.056843 L-Tryptophan + 0.137896 L-Tyrosine + 0.1 Undecaprenyl-diphospho-N-acetylmuramoyl-(N-acetylglucosamine)-L-ala-D-glu-meso-2,6-diaminopimeloyl-D-ala-D-ala + 0.144104 UTP + 0.423162 L-Valine + 0.000341 Zinc => 53.95 ADP + 53.95 H+ + 53.9457 Phosphate + 0.773903 Diphosphate